Glycine, serine and threonine metabolism in Shewanella baltica
Subsystem of Shewanella_baltica_S15_bc12_testmultiplegenomes (TheMEMOLab/SalmonMicrobialGenomeAtlas_SMGA), a genome-scale metabolic model of Shewanella baltica. It holds 26 reactions and 33 genes.
The model file names no subsystems; reactions are grouped by the subsystem or pathway that their identifiers have in BiGG, VMH, KEGG or MetaCyc, so a group may be only a fragment of its pathway.

- ATP + L-Aspartate ⇌ ADP + 4-Phospho-L-aspartate in the cytosol. ATP L aspartate 4 phosphotransferase (EC 2.7.2.4), encoded by Shewanella_baltica_S15_bc12__testmultiplegenomes.RAST.CDS.1199 or Shewanella_baltica_S15_bc12__testmultiplegenomes.RAST.CDS.3279 or Shewanella_baltica_S15_bc12__testmultiplegenomes.RAST.CDS.4080 or Shewanella_baltica_S15_bc12__testmultiplegenomes.RAST.CDS.646.
- H+ + NADPH + 4-Phospho-L-aspartate → Phosphate + NADP+ + L-Aspartate 4-semialdehyde in the cytosol. L Aspartate 4 semialdehyde NADP plus oxidoreductase phosphorylating (EC 1.2.1.11), encoded by Shewanella_baltica_S15_bc12__testmultiplegenomes.RAST.CDS.2852.
- NAD+ + L-Homoserine ⇌ H+ + NADH + L-Aspartate 4-semialdehyde in the cytosol. L Homoserine NAD plus oxidoreductase (EC 1.1.1.3), encoded by Shewanella_baltica_S15_bc12__testmultiplegenomes.RAST.CDS.3279 or Shewanella_baltica_S15_bc12__testmultiplegenomes.RAST.CDS.4080.
- NADP+ + L-Homoserine ⇌ H+ + NADPH + L-Aspartate 4-semialdehyde in the cytosol. L homoserine NADP plus oxidoreductase (EC 1.1.1.3), encoded by Shewanella_baltica_S15_bc12__testmultiplegenomes.RAST.CDS.3279 or Shewanella_baltica_S15_bc12__testmultiplegenomes.RAST.CDS.4080.
- H2O + O-Phospho-L-serine → Phosphate + L-Serine in the cytosol. O phospho L serine phosphohydrolase (EC 3.1.3.3), encoded by Shewanella_baltica_S15_bc12__testmultiplegenomes.RAST.CDS.1096 or Shewanella_baltica_S15_bc12__testmultiplegenomes.RAST.CDS.1606.
- L-Serine → Ammonium + Pyruvate in the cytosol. L serine ammonia lyase (EC 4.2.1.13, 4.3.1.17, 4.3.1.19), encoded by (Shewanella_baltica_S15_bc12__testmultiplegenomes.RAST.CDS.2507 and Shewanella_baltica_S15_bc12__testmultiplegenomes.RAST.CDS.2507) or Shewanella_baltica_S15_bc12__testmultiplegenomes.RAST.CDS.340.
- Pyruvate + L-Serine ⇌ L-Alanine + Hydroxypyruvate in the cytosol. L Serine pyruvate aminotransferase (EC 2.6.1.51), encoded by Shewanella_baltica_S15_bc12__testmultiplegenomes.RAST.CDS.341.
- H2O + Glycine + 5,10-Methylenetetrahydrofolate ⇌ L-Serine + 5,6,7,8-Tetrahydrofolate in the cytosol. 5 10 Methylenetetrahydrofolate glycine hydroxymethyltransferase (EC 2.1.2.1), encoded by Shewanella_baltica_S15_bc12__testmultiplegenomes.RAST.CDS.1156.
- L-Serine + C'-(3-Indolyl)-glycerol 3-phosphate → H2O + L-Tryptophan + Glyceraldehyde 3-phosphate in the cytosol. L serine hydro lyase adding 1 C indol 3 ylglycerol 3 phosphate L tryptophan and glyceraldehyde 3 phosphate forming (EC 4.2.1.20), encoded by Shewanella_baltica_S15_bc12__testmultiplegenomes.RAST.CDS.2815 and Shewanella_baltica_S15_bc12__testmultiplegenomes.RAST.CDS.2814.
- 5,6,7,8-Tetrahydrofolate + S Aminomethyldihydrolipoylprotein → Ammonium + 5,10-Methylenetetrahydrofolate + Dihydrolipolprotein in the cytosol. S aminomethyldihydrolipoylprotein 6S tetrahydrofolate aminomethyltransferase ammonia forming (EC 2.1.2.10), encoded by Shewanella_baltica_S15_bc12__testmultiplegenomes.RAST.CDS.690 and Shewanella_baltica_S15_bc12__testmultiplegenomes.RAST.CDS.689.
- NAD+ + Dihydrolipolprotein ⇌ H+ + NADH + Lipoylprotein in the cytosol. dihydrolipoylprotein NAD plus oxidoreductase (EC 1.8.1.4), encoded by Shewanella_baltica_S15_bc12__testmultiplegenomes.RAST.CDS.425.
- H+ + Glycine + Lipoylprotein → CO2 + S Aminomethyldihydrolipoylprotein in the cytosol. glycine lipoylprotein oxidoreductase decarboxylating and acceptor aminomethylating (EC 1.4.4.2), encoded by Shewanella_baltica_S15_bc12__testmultiplegenomes.RAST.CDS.691.
- ATP + glyc_R → H+ + ADP + 3-Phospho-D-glycerate in the cytosol. ATP R glycerate 3 phosphotransferase (EC 2.7.1.31), encoded by Shewanella_baltica_S15_bc12__testmultiplegenomes.RAST.CDS.1609.
- NAD+ + 3-Phospho-D-glycerate ⇌ H+ + NADH + 3-Phosphohydroxypyruvate in the cytosol. 3 Phospho D glycerate NAD plus 2 oxidoreductase (EC 1.1.1.95), encoded by Shewanella_baltica_S15_bc12__testmultiplegenomes.RAST.CDS.3456 or Shewanella_baltica_S15_bc12__testmultiplegenomes.RAST.CDS.3687 or Shewanella_baltica_S15_bc12__testmultiplegenomes.RAST.CDS.570.
- 2-Oxoglutarate + O-Phospho-L-serine ⇌ L-Glutamate + 3-Phosphohydroxypyruvate in the cytosol. 3 Phosphoserine 2 oxoglutarate aminotransferase (EC 2.6.1.52), encoded by Shewanella_baltica_S15_bc12__testmultiplegenomes.RAST.CDS.2379.
- ATP + L-Homoserine → H+ + ADP + O-Phospho-L-homoserine in the cytosol. ATP L homoserine O phosphotransferase (EC 2.7.1.39), encoded by Shewanella_baltica_S15_bc12__testmultiplegenomes.RAST.CDS.3278.
- H2O + O-Phospho-L-homoserine → Phosphate + L-Threonine in the cytosol. O phospho L homoserine phosphate lyase adding waterL threonine forming (EC 4.2.3.1, 4.2.99.2), encoded by Shewanella_baltica_S15_bc12__testmultiplegenomes.RAST.CDS.3277.
- L-Threonine → Ammonium + 2-Oxobutanoate in the cytosol. L threonine ammonia lyase 2 oxobutanoate forming (EC 4.3.1.19), encoded by Shewanella_baltica_S15_bc12__testmultiplegenomes.RAST.CDS.340.
- NAD+ + L-Threonine ⇌ H+ + NADH + L-2-Amino-3-oxobutanoate in the cytosol. L threonine NAD plus oxidoreductase (EC 1.1.1.103), encoded by Shewanella_baltica_S15_bc12__testmultiplegenomes.RAST.CDS.4680.
- H2O + O2 + Aminoacetone → Ammonium + Hydrogen peroxide + Methylglyoxal in the cytosol. aminoacetone oxygen oxidoreductasedeaminating (EC 1.4.3.21, 1.4.3.4), encoded by Shewanella_baltica_S15_bc12__testmultiplegenomes.RAST.CDS.1326.
- L-Allo-threonine ⇌ Acetaldehyde + Glycine in the cytosol. L Allothreonine acetaldehyde lyase (EC 4.1.2.48, 4.1.2.49, 4.1.2.5), encoded by Shewanella_baltica_S15_bc12__testmultiplegenomes.RAST.CDS.1373.
- Acetaldehyde + Glycine → L-Threonine in the cytosol. L threonine acetaldehyde lyase glycine forming (EC 4.1.2.5), encoded by Shewanella_baltica_S15_bc12__testmultiplegenomes.RAST.CDS.1373.
- Acetyl-CoA + Glycine → CoA + L-2-Amino-3-oxobutanoate in the cytosol. Acetyl CoA glycine C acetyltransferase (EC 2.3.1.29), encoded by Shewanella_baltica_S15_bc12__testmultiplegenomes.RAST.CDS.4679.
- NAD+ + Choline ⇌ H+ + NADH + Betaine aldehyde in the cytosol. R08557 (EC 1.1.1.1), encoded by Shewanella_baltica_S15_bc12__testmultiplegenomes.RAST.CDS.3218 or (Shewanella_baltica_S15_bc12__testmultiplegenomes.RAST.CDS.2032 or Shewanella_baltica_S15_bc12__testmultiplegenomes.RAST.CDS.3221 or Shewanella_baltica_S15_bc12__testmultiplegenomes.RAST.CDS.2462).
- H2O + NAD+ + Betaine aldehyde → 2 H+ + NADH + Glycine betaine in the cytosol. p cumic alcohol NAD plus oxidoreductase (EC 1.2.1.8), encoded by Shewanella_baltica_S15_bc12__testmultiplegenomes.RAST.CDS.3219.
- H2O + NADP+ + Betaine aldehyde → 2 H+ + NADPH + Glycine betaine in the cytosol. p Cumic alcohol NADP plus oxidoreductase (EC 1.2.1.8), encoded by Shewanella_baltica_S15_bc12__testmultiplegenomes.RAST.CDS.3219.